One subsystem of Path2Models BMID000000142790, a genome-scale metabolic model of Enterococcus faecium NRRL B-2354: 1 reaction and 1 gene.
The model assigns no subsystems; reactions are grouped by the KEGG pathway of their KEGG reaction, so a group may be only a fragment of its pathway. Arrows are two-way because the pipeline did not curate directions.

reaction | equation | compartment | EC | gene rule | PMID
L-Histidinol-phosphate phosphohydrolase | L-histidinol(1+) + phosphate <=> L-histidinol phosphate(1-) + H2O | intracellular | 3.1.3.15 | M7W_150 | -

Subsystem: Histidine metabolism